2702.329 (emmamglass/Gardnerella_Pangenome): Glycine, serine and threonine metabolism
Organism: Gardnerella vaginalis
11 reactions and 12 genes.
The model file names no subsystems; reactions are grouped by the subsystem or pathway that their identifiers have in BiGG, VMH, KEGG or MetaCyc, so a group may be only a fragment of its pathway.
The model names genes by KEGG entries, such as gvg:HMPREF0421_20042. These are probably homologs, not this organism's own genes.

1. Aspartate Kinase, EC 2.7.2.4
   ATP + L-Aspartate ⇌ 4-Phospho-L-aspartate + ADP  (cytosol)
   Genes: gvg:HMPREF0421_20042 or blo:BL0493

2. Aspartate-Semialdehyde Dehydrogenase, EC 1.2.1.11
   NADPH + H+ + 4-Phospho-L-aspartate ⇌ NADP + Phosphate + L-Aspartate4-semialdehyde  (cytosol)
   Genes: gvg:HMPREF0421_20040 or kci:CKCE_0405

3. Homoserine Dehydrogenase, EC 1.1.1.3
   NAD + L-Homoserine ⇌ L-Aspartate4-semialdehyde + NADH + H+  (cytosol)
   Genes: gvg:HMPREF0421_20315

4. Homoserine Dehydrogenase, EC 1.1.1.3
   NADP + L-Homoserine ⇌ NADPH + H+ + L-Aspartate4-semialdehyde  (cytosol)
   Genes: gvg:HMPREF0421_20315

5. L-O-Phosphoserine phosphohydrolase, EC 3.1.3.3
   phosphoserine + H2O → Phosphate + L-Serine  (cytosol)
   Genes: gvg:HMPREF0421_20795

6. L-Serine Ammonia-Lyase, EC 4.2.1.13, 4.3.1.17, 4.3.1.19
   L-Serine → NH3 + Pyruvate  (cytosol)
   Genes: gvg:HMPREF0421_20456

7. L-Serine Hydro-Lyase (Adding Homocysteine; L-Cystathionine-Forming), EC 4.2.1.22
   L-Serine + Homocysteine ⇌ (2R)-2-azaniumyl-4-{[(2R)-2-azaniumyl-2-carboxylatoethyl]sulfanyl}butanoate + H2O  (cytosol)

8. ATP:L-homoserine O-phosphotransferase, EC 2.7.1.39
   L-Homoserine + ATP → O-Phospho-L-homoserine + ADP + H+  (cytosol)
   Genes: gvh:HMPREF9231_1240 or gvh:HMPREF9231_1047

9. O-Phospho-L-homoserine phospho-lyase (adding water), EC 4.2.3.1, 4.2.99.2
   H2O + O-Phospho-L-homoserine → L-Threonine + Phosphate  (cytosol)
   Genes: gvh:HMPREF9231_0704

10. R09800, EC 3.5.4.44
   Ectoine + H2O ⇌ (2S)-2-acetamido-4-aminobutanoate  (cytosol)
   Genes: rsq:Rsph17025_3177

11. Creatine amidinohydrolase, EC 3.5.3.3
   Creatine + H2O → Urea + Sarcosine  (cytosol)
   Genes: bph:Bphy_6284

Genes: gvg:HMPREF0421_20456, gvg:HMPREF0421_20042, blo:BL0493, gvg:HMPREF0421_20795, gvh:HMPREF9231_1240, gvh:HMPREF9231_1047, gvh:HMPREF9231_0704, rsq:Rsph17025_3177, bph:Bphy_6284, gvg:HMPREF0421_20315, gvg:HMPREF0421_20040, kci:CKCE_0405